Inositol phosphate Metabolism in an organism or community that the file does not name
Subsystem of iMT1026 (desmondlun/MOST), a genome-scale metabolic model of an organism or community that the file does not name. It holds 36 reactions.

1. inositol-1,4,5-triphosphate 6-kinase, nucleus
   ATP + 1D-myo-Inositol 1,4,5-trisphosphate -> ADP + H+ + 1D-myo-Inositol 1,4,5,6-tetrakisphosphate  (nucleus)

2. inositol-1,4,5,6- tetrakisphosphate 3-kinase, nucleus
   ATP + 1D-myo-Inositol 1,4,5,6-tetrakisphosphate -> ADP + H+ + 1D-myo-Inositol 1,3,4,5,6-pentakisphosphate  (nucleus)

3. inositol-1,3,4,5,6-pentakisphosphate 2-kinase, nuclear
   ATP + 1D-myo-Inositol 1,3,4,5,6-pentakisphosphate -> ADP + H+ + myo-Inositol hexakisphosphate  (nucleus)

4. inositol-1,4,5-trisphosphate 3-kinase, nucleus
   ATP + 1D-myo-Inositol 1,4,5-trisphosphate -> ADP + H+ + 1D-myo-Inositol 1,3,4,5-tetrakisphosphate  (nucleus)

5. 1-phosphatidylinositol-3,5-bisphosphate 5-phosphatase, yeast-specific
   H2O + 1-Phosphatidyl-1D-myo-inositol 3,5-bisphosphate -> Phosphate + 1-Phosphatidyl-1D-myo-inositol 3-phosphate  (cytosol)

6. phosphatidylinositol-3-phosphate 4-kinase, yeast-specific
   ATP + 1-Phosphatidyl-1D-myo-inositol 3-phosphate -> H+ + ADP + phosphatidyl-1D-myo-inositol 3,4-bisphosphate, yeast-specific  (cytosol)

7. 1-phosphatidylinositol-3,5-bisphosphate 5-phosphatase, yeast-specific
   H2O + phosphatidyl-1D-myo-inositol 3,4-bisphosphate, yeast-specific -> Phosphate + 1-Phosphatidyl-1D-myo-inositol 3-phosphate  (cytosol)

8. inositol-1,3-bisphosphate 3-phosphatase, EC 3.1.3.64
   H2O + 1-Phosphatidyl-1D-myo-inositol 3-phosphate -> Phosphate + phosphatidyl-1D-myo-inositol, yeast-specific  (cytosol)

9. phosphatidylinositol N-acetylglucosaminyltransferase
   UDP-N-acetyl-D-glucosamine + phosphatidyl-1D-myo-inositol, yeast-specific <-> H+ + UDP + N-Acetyl-D-glucosaminylphosphatidylinositol  (cytosol)

10. phosphatidylinositol phospholipase C
   H2O + phosphatidyl-1D-myo-inositol, yeast-specific -> H+ + 1D-myo-Inositol 1-phosphate + 1,2-Diacylglycerol, yeast-specific  (cytosol)

11. phosphatidylinositol 4-kinase, nuclear, yeast-specifc
   ATP + phosphatidyl-1D-myo-inositol, yeast-specific -> ADP + H+ + 1-Phosphatidyl-1D-myo-inositol 4-phosphate  (nucleus)

12. phosphatidylinositol-4-phosphate 4-phosphatase
   H2O + 1-Phosphatidyl-1D-myo-inositol 4-phosphate -> Phosphate + phosphatidyl-1D-myo-inositol, yeast-specific  (cytosol)

13. 1D-myo-inositol-3-phosphate lyase (isomerizing), EC 5.5.1.4
   alpha-D-Glucose 6-phosphate -> 1D-myo-Inositol 3-phosphate  (cytosol)

14. myo-inositol 3-phosphatase, EC 3.1.3.25
   H2O + 1D-myo-Inositol 3-phosphate -> Phosphate + myo-Inositol  (cytosol)

15. myo-inositol 4-phosphatase, EC 3.1.3.25
   H2O + myo-Inositol 4-phosphate <-> Phosphate + myo-Inositol  (cytosol)

16. ATP:myo-inositol 1-phosphotransferase
   ATP + myo-Inositol -> H+ + ADP + 1D-myo-Inositol 1-phosphate  (cytosol)

17. 1-diphosphoinositol-2,3,4,5,6-pentakisphosphate diphosphohydrolase
   H2O + 1-diphosinositol pentakisphosphate -> 2 H+ + Phosphate + myo-Inositol hexakisphosphate  (cytosol)

18. 1-diphosphoinositol-2,3,4,5,6-pentakisphosphate synthase
   H+ + ATP + myo-Inositol hexakisphosphate -> ADP + 1-diphosinositol pentakisphosphate  (cytosol)

19. 1-diphosphoinositol-2,3,4,5,6-pentakisphosphate kinase (1,5-bis(diphospho)inositol-2,3,4,6-tetrakisphosphate forming)
   ATP + 1-diphosinositol pentakisphosphate -> ADP + 1,5-bis(diphospho)-1D-myo-inositol 2,3,4,6-tetrakisphosphate  (cytosol)

20. 1,5-bis(diphospho)inositol-2,3,4,6-tetrakisphosphate hydrolase to 1-diphosphoinositol-2,3,4,5,6-pentakisphosphate
   H2O + 1,5-bis(diphospho)-1D-myo-inositol 2,3,4,6-tetrakisphosphate -> H+ + Phosphate + 1-diphosinositol pentakisphosphate  (cytosol)

21. 1,5-bis(diphospho)inositol-2,3,4,6-tetrakisphosphate hydrolase (5-diphosphoinositol-1,2,3,4,6-pentakisphosphate forming)
   H2O + 1,5-bis(diphospho)-1D-myo-inositol 2,3,4,6-tetrakisphosphate -> H+ + Phosphate + 5-Diphosphoinositol pentakisphosphate  (cytosol)

22. 5-diphosphoinositol-1,2,3,4,6-pentakisphosphate kinase (1,5-bis(diphospho)inositol-2,3,4,6-tetrakisphosphate forming)
   ATP + 5-Diphosphoinositol pentakisphosphate -> ADP + 1,5-bis(diphospho)-1D-myo-inositol 2,3,4,6-tetrakisphosphate  (cytosol)

23. 5-diphosphoinositol-1,2,3,4,6-pentakisphosphate kinase (3,5-bis(diphospho)inositol-1,2,4,6-tetrakisphosphate forming)
   ATP + 5-Diphosphoinositol pentakisphosphate -> ADP + 3,5-bisdiphosphoinositol-1D-myo-inositol 2,3,4,6-tetrakisphosphate  (cytosol)

24. 3,5-bis(diphospho)inositol-1,2,4,6-tetrakisphosphate hydrolase (3-diphosphoinositol-1,2,4,5,6-pentakisphosphate forming)
   H2O + 3,5-bisdiphosphoinositol-1D-myo-inositol 2,3,4,6-tetrakisphosphate -> H+ + Phosphate + 5-diphospho-1D-myo-inositol pentakisphosphate  (cytosol)

25. 3-diphosphoinositol-2,3,4,5,6-pentakisphosphate diphosphohydrolase
   H2O + 5-diphospho-1D-myo-inositol pentakisphosphate -> 2 H+ + Phosphate + myo-Inositol hexakisphosphate  (cytosol)

26. 3-diphosphoinositol-2,3,4,5,6-pentakisphosphate synthase
   H+ + ATP + myo-Inositol hexakisphosphate -> ADP + 5-diphospho-1D-myo-inositol pentakisphosphate  (cytosol)

27. 3-diphosphoinositol-1,2,4,5,6-pentakisphosphate kinase (3,5-bis(diphospho)inositol-1,2,4,6-tetrakisphosphate forming)
   ATP + 5-diphospho-1D-myo-inositol pentakisphosphate -> ADP + 3,5-bisdiphosphoinositol-1D-myo-inositol 2,3,4,6-tetrakisphosphate  (cytosol)

28. 3,5-bis(diphospho)inositol-1,2,4,6-tetrakisphosphate hydrolase (5-diphosphoinositol-1,2,3,4,6-pentakisphosphate forming)
   H2O + 3,5-bisdiphosphoinositol-1D-myo-inositol 2,3,4,6-tetrakisphosphate -> H+ + Phosphate + 5-Diphosphoinositol pentakisphosphate  (cytosol)

29. 5-diphosphoinositol-1,2,3,4,6-pentakisphosphate diphosphohydrolase, EC 3.6.1.52
   H2O + 5-Diphosphoinositol pentakisphosphate -> 2 H+ + Phosphate + myo-Inositol hexakisphosphate  (cytosol)

30. 5-diphosphoinositol-1,2,3,4,6-pentakisphosphate synthase, EC 2.7.4.21
   H+ + ATP + myo-Inositol hexakisphosphate -> ADP + 5-Diphosphoinositol pentakisphosphate  (cytosol)

31. diphosphoinositol-1,3,4,6-tetrakisphosphate diphosphohydrolase
   H2O + Diphosphoinositol tetrakisphosphate -> H+ + Phosphate + 1D-myo-Inositol 1,3,4,5,6-pentakisphosphate  (cytosol)

32. diphosphoinositol-1,3,4,6-tetrakisphosphate synthase
   ATP + 1D-myo-Inositol 1,3,4,5,6-pentakisphosphate -> ADP + Diphosphoinositol tetrakisphosphate  (cytosol)

33. ATP:1D-myo-inositol-1,4,5-trisphosphate 6-phosphotransferase
   ATP + 1D-myo-Inositol 1,4,5-trisphosphate -> H+ + ADP + 1D-myo-Inositol 1,4,5,6-tetrakisphosphate  (cytosol)

34. 1D-myo-Inositol 1,4,5,6-tetrakisphosphate
   H2O + 1D-myo-Inositol 1,4,5,6-tetrakisphosphate -> Phosphate + 1D-myo-Inositol 1,4,5-trisphosphate  (cytosol)

35. inositol-1,4,5-trisphosphate 5-phosphatase
   H2O + 1D-myo-Inositol 1,4,5-trisphosphate -> Phosphate + 1D-myo-Inositol 1,4-bisphosphate  (cytosol)

36. inositol-1,4-bisphosphate 1-phosphatase, EC 3.1.3.57
   H2O + 1D-myo-Inositol 1,4-bisphosphate <-> Phosphate + myo-Inositol 4-phosphate  (cytosol)